One subsystem of Model Exported from COBRA Toolbox (emilpaulitz/PCM), a genome-scale metabolic model of an organism or community that the file does not name: 5 reactions and 4 genes.

1. rxn07654
   O2, oxygen + (9Z,12Z,15Z)-Octadecatrienoic acid => 9(S)-HPOT  (chloroplast)
   Genes: ATKyr_1_1G60260
   Note: Imported from aragem model, gpr from Uniprot

2. rxn07655
   9(S)-HPOT => H2O, water + 9,10-EOT  (chloroplast)
   Genes: ATKyr_1_5G41860

3. (reversible)
   H2O, water + 9,10-EOT => 9(S)-HPOT  (chloroplast)
   Genes: ATKyr_1_5G41860

4. rxn07654
   O2, oxygen + (9Z,12Z,15Z)-Octadecatrienoic acid => 9(S)-HPOT  (chloroplast)
   Genes: ATKyr_1_1G64950
   Note: Imported from aragem model, gpr from Uniprot

5. rxn07654
   O2, oxygen + (9Z,12Z,15Z)-Octadecatrienoic acid => 9(S)-HPOT  (chloroplast)
   Genes: ATKyr_1_3G41030
   Note: Imported from aragem model, gpr from Uniprot

Subsystem: alpha-Linolenic acid metabolism